Andres (Talon-Jost/SynCom), a genome-scale metabolic model of an organism or community that the file does not name: subsystems with one or two reactions (part 2 of 7)

- 2 Acetyl-CoA <=> CoA + Acetoacetyl-CoA in the cytosol. Acetyl-CoA:acetyl-CoA C-acetyltransferase (EC 2.3.1.16, 2.3.1.9), encoded by gnl_DSMZ_unitig_0_quiver_consensus_1513526_1514725 or gnl_DSMZ_unitig_0_quiver_consensus_2000494_2001696 or gnl_DSMZ_unitig_0_quiver_consensus_2124950_2126107 or gnl_DSMZ_unitig_0_quiver_consensus_2321746_2320571 or gnl_DSMZ_unitig_0_quiver_consensus_3199167_3200357 or gnl_DSMZ_unitig_0_quiver_consensus_4998920_4997742.
- Acetyl-CoA + Butyryl-CoA <=> CoA + 3-Oxohexanoyl-CoA in the cytosol. butanoyl-CoA:acetyl-CoA C-butanoyltransferase (EC 2.3.1.16), encoded by gnl_DSMZ_unitig_0_quiver_consensus_3199167_3200423.
Subsystem: isopropanol biosynthesis (engineered)

- H2O + NAD + L-Glutamate <=> H+ + NH3 + NADH + 2-Oxoglutarate in the cytosol. L-Glutamate:NAD+ oxidoreductase (deaminating) (EC 1.4.1.3), encoded by gnl_DSMZ_unitig_0_quiver_consensus_6095055_6093730.
Subsystem: L-glutamate degradation I

- H2O + NAD + L-Glutamate <=> H+ + NH3 + NADH + 2-Oxoglutarate in the cytosol. L-Glutamate:NAD+ oxidoreductase (deaminating) (EC 1.4.1.3), encoded by gnl_DSMZ_unitig_0_quiver_consensus_6095055_6093730.
- H2O + L-Glutamate + NADP <=> H+ + NH3 + 2-Oxoglutarate + NADPH in the cytosol. L-Glutamate:NADP+ oxidoreductase (deaminating) (EC 1.4.1.4), encoded by (gnl_DSMZ_unitig_0_quiver_consensus_2576685_2575399 or gnl_DSMZ_unitig_0_quiver_consensus_538021_539436) and gnl_DSMZ_unitig_0_quiver_consensus_533462_537937.
Subsystem: L-glutamate biosynthesis II

- H2O + NAD + L-Glutamate <=> H+ + NH3 + NADH + 2-Oxoglutarate in the cytosol. L-Glutamate:NAD+ oxidoreductase (deaminating) (EC 1.4.1.3), encoded by gnl_DSMZ_unitig_0_quiver_consensus_6095055_6093730.
- H2O + L-Glutamate + NADP <=> H+ + NH3 + 2-Oxoglutarate + NADPH in the cytosol. L-Glutamate:NADP+ oxidoreductase (deaminating) (EC 1.4.1.4), encoded by (gnl_DSMZ_unitig_0_quiver_consensus_2576685_2575399 or gnl_DSMZ_unitig_0_quiver_consensus_538021_539436) and gnl_DSMZ_unitig_0_quiver_consensus_533462_537937.
Subsystem: L-glutamate degradation X

- H2O + NAD + L-Glutamate <=> H+ + NH3 + NADH + 2-Oxoglutarate in the cytosol. L-Glutamate:NAD+ oxidoreductase (deaminating) (EC 1.4.1.3), encoded by gnl_DSMZ_unitig_0_quiver_consensus_6095055_6093730.
Subsystem: ethene biosynthesis IV (engineered)

- H2O + L-Glutamate + NADP <=> H+ + NH3 + 2-Oxoglutarate + NADPH in the cytosol. L-Glutamate:NADP+ oxidoreductase (deaminating) (EC 1.4.1.4), encoded by (gnl_DSMZ_unitig_0_quiver_consensus_2576685_2575399 or gnl_DSMZ_unitig_0_quiver_consensus_538021_539436) and gnl_DSMZ_unitig_0_quiver_consensus_533462_537937.
Subsystem: L-glutamate biosynthesis III

- 2 H2O + ATP + 5-Oxoproline => Phosphate + H+ + ADP + L-Glutamate in the cytosol. 5-oxo-L-proline amidohydrolase (ATP-hydrolysing) (EC 3.5.2.9), encoded by gnl_DSMZ_unitig_0_quiver_consensus_1685751_1686491 or gnl_DSMZ_unitig_0_quiver_consensus_5219059_5218316.
Subsystem: 5-oxo-L-proline metabolism

- H2O + L-Glutamine => NH3 + L-Glutamate in the cytosol. L-Glutamine amidohydrolase (EC 3.5.1.38, 3.5.1.2), encoded by gnl_DSMZ_unitig_0_quiver_consensus_440265_440888.
- H2O + D-Glutamine => NH3 + D-Glutamate in the cytosol. D-Glutamine amidohydrolase (EC 3.5.1.38, 3.5.1.2), encoded by gnl_DSMZ_unitig_0_quiver_consensus_440265_440888.
Subsystem: L-glutamine degradation I

- H2O + L-Glutamine => NH3 + L-Glutamate in the cytosol. L-Glutamine amidohydrolase (EC 3.5.1.38, 3.5.1.2), encoded by gnl_DSMZ_unitig_0_quiver_consensus_440265_440888.
- H2O + D-Glutamine => NH3 + D-Glutamate in the cytosol. D-Glutamine amidohydrolase (EC 3.5.1.38, 3.5.1.2), encoded by gnl_DSMZ_unitig_0_quiver_consensus_440265_440888.
Subsystem: L-glutamate biosynthesis I

- 2-Oxoglutarate + L-Alanine <=> Pyruvate + L-Glutamate in the cytosol. L-Alanine:2-oxoglutarate aminotransferase (EC 2.6.1.2), encoded by gnl_DSMZ_unitig_0_quiver_consensus_4900090_4901292.
Subsystem: L-alanine degradation III

- 2-Oxoglutarate + L-Alanine <=> Pyruvate + L-Glutamate in the cytosol. L-Alanine:2-oxoglutarate aminotransferase (EC 2.6.1.2), encoded by gnl_DSMZ_unitig_0_quiver_consensus_4900090_4901292.
Subsystem: L-alanine biosynthesis II

- 2-Oxoglutarate + L-Alanine <=> Pyruvate + L-Glutamate in the cytosol. L-Alanine:2-oxoglutarate aminotransferase (EC 2.6.1.2), encoded by gnl_DSMZ_unitig_0_quiver_consensus_4900090_4901292.
Subsystem: PWY-8189

- H2O + NADP + 2,5-Dioxopentanoate <=> 2 H+ + 2-Oxoglutarate + NADPH in the cytosol. 2,5-dioxopentanoate:NADP+ 5-oxidoreductase (EC 1.2.1.26), encoded by gnl_DSMZ_unitig_0_quiver_consensus_1266793_1265372 or gnl_DSMZ_unitig_0_quiver_consensus_1271596_1270181 or gnl_DSMZ_unitig_0_quiver_consensus_2336076_2337554 or gnl_DSMZ_unitig_0_quiver_consensus_240730_242166 or gnl_DSMZ_unitig_0_quiver_consensus_2675802_2677316 or gnl_DSMZ_unitig_0_quiver_consensus_3129301_3130752 or gnl_DSMZ_unitig_0_quiver_consensus_3474543_3475964 or gnl_DSMZ_unitig_0_quiver_consensus_3929091_3930542 or gnl_DSMZ_unitig_0_quiver_consensus_398703_397282 or gnl_DSMZ_unitig_0_quiver_consensus_4062040_4060589 or gnl_DSMZ_unitig_0_quiver_consensus_4098407_4096932 or gnl_DSMZ_unitig_0_quiver_consensus_4192410_4190968 or gnl_DSMZ_unitig_0_quiver_consensus_4339104_4340543 or gnl_DSMZ_unitig_0_quiver_consensus_4456530_4457885 or gnl_DSMZ_unitig_0_quiver_consensus_5575875_5574460 or gnl_DSMZ_unitig_0_quiver_consensus_5932850_5931411 or gnl_DSMZ_unitig_0_quiver_consensus_6231957_6233459 or gnl_DSMZ_unitig_0_quiver_consensus_6529508_6530965 or gnl_DSMZ_unitig_0_quiver_consensus_6630116_6631471 or gnl_DSMZ_unitig_0_quiver_consensus_6859512_6858040 or gnl_DSMZ_unitig_0_quiver_consensus_819159_820610 or gnl_DSMZ_unitig_0_quiver_consensus_839521_840966.
- L-Arabinonate => H2O + 2-Dehydro-3-deoxy-L-pentonate in the cytosol. L-Arabinonate hydro-lyase (EC 4.2.1.25), encoded by gnl_DSMZ_unitig_0_quiver_consensus_6640041_6641873.
Subsystem: L-arabinose degradation III

- H2O + NADP + 2,5-Dioxopentanoate <=> 2 H+ + 2-Oxoglutarate + NADPH in the cytosol. 2,5-dioxopentanoate:NADP+ 5-oxidoreductase (EC 1.2.1.26), encoded by gnl_DSMZ_unitig_0_quiver_consensus_1266793_1265372 or gnl_DSMZ_unitig_0_quiver_consensus_1271596_1270181 or gnl_DSMZ_unitig_0_quiver_consensus_2336076_2337554 or gnl_DSMZ_unitig_0_quiver_consensus_240730_242166 or gnl_DSMZ_unitig_0_quiver_consensus_2675802_2677316 or gnl_DSMZ_unitig_0_quiver_consensus_3129301_3130752 or gnl_DSMZ_unitig_0_quiver_consensus_3474543_3475964 or gnl_DSMZ_unitig_0_quiver_consensus_3929091_3930542 or gnl_DSMZ_unitig_0_quiver_consensus_398703_397282 or gnl_DSMZ_unitig_0_quiver_consensus_4062040_4060589 or gnl_DSMZ_unitig_0_quiver_consensus_4098407_4096932 or gnl_DSMZ_unitig_0_quiver_consensus_4192410_4190968 or gnl_DSMZ_unitig_0_quiver_consensus_4339104_4340543 or gnl_DSMZ_unitig_0_quiver_consensus_4456530_4457885 or gnl_DSMZ_unitig_0_quiver_consensus_5575875_5574460 or gnl_DSMZ_unitig_0_quiver_consensus_5932850_5931411 or gnl_DSMZ_unitig_0_quiver_consensus_6231957_6233459 or gnl_DSMZ_unitig_0_quiver_consensus_6529508_6530965 or gnl_DSMZ_unitig_0_quiver_consensus_6630116_6631471 or gnl_DSMZ_unitig_0_quiver_consensus_6859512_6858040 or gnl_DSMZ_unitig_0_quiver_consensus_819159_820610 or gnl_DSMZ_unitig_0_quiver_consensus_839521_840966.
Subsystem: D-arabinose degradation III

- H2O + NADP + 2,5-Dioxopentanoate <=> 2 H+ + 2-Oxoglutarate + NADPH in the cytosol. 2,5-dioxopentanoate:NADP+ 5-oxidoreductase (EC 1.2.1.26), encoded by gnl_DSMZ_unitig_0_quiver_consensus_1266793_1265372 or gnl_DSMZ_unitig_0_quiver_consensus_1271596_1270181 or gnl_DSMZ_unitig_0_quiver_consensus_2336076_2337554 or gnl_DSMZ_unitig_0_quiver_consensus_240730_242166 or gnl_DSMZ_unitig_0_quiver_consensus_2675802_2677316 or gnl_DSMZ_unitig_0_quiver_consensus_3129301_3130752 or gnl_DSMZ_unitig_0_quiver_consensus_3474543_3475964 or gnl_DSMZ_unitig_0_quiver_consensus_3929091_3930542 or gnl_DSMZ_unitig_0_quiver_consensus_398703_397282 or gnl_DSMZ_unitig_0_quiver_consensus_4062040_4060589 or gnl_DSMZ_unitig_0_quiver_consensus_4098407_4096932 or gnl_DSMZ_unitig_0_quiver_consensus_4192410_4190968 or gnl_DSMZ_unitig_0_quiver_consensus_4339104_4340543 or gnl_DSMZ_unitig_0_quiver_consensus_4456530_4457885 or gnl_DSMZ_unitig_0_quiver_consensus_5575875_5574460 or gnl_DSMZ_unitig_0_quiver_consensus_5932850_5931411 or gnl_DSMZ_unitig_0_quiver_consensus_6231957_6233459 or gnl_DSMZ_unitig_0_quiver_consensus_6529508_6530965 or gnl_DSMZ_unitig_0_quiver_consensus_6630116_6631471 or gnl_DSMZ_unitig_0_quiver_consensus_6859512_6858040 or gnl_DSMZ_unitig_0_quiver_consensus_819159_820610 or gnl_DSMZ_unitig_0_quiver_consensus_839521_840966.
Subsystem: D-galacturonate degradation II

- H2O + NADP + 2,5-Dioxopentanoate <=> 2 H+ + 2-Oxoglutarate + NADPH in the cytosol. 2,5-dioxopentanoate:NADP+ 5-oxidoreductase (EC 1.2.1.26), encoded by gnl_DSMZ_unitig_0_quiver_consensus_1266793_1265372 or gnl_DSMZ_unitig_0_quiver_consensus_1271596_1270181 or gnl_DSMZ_unitig_0_quiver_consensus_2336076_2337554 or gnl_DSMZ_unitig_0_quiver_consensus_240730_242166 or gnl_DSMZ_unitig_0_quiver_consensus_2675802_2677316 or gnl_DSMZ_unitig_0_quiver_consensus_3129301_3130752 or gnl_DSMZ_unitig_0_quiver_consensus_3474543_3475964 or gnl_DSMZ_unitig_0_quiver_consensus_3929091_3930542 or gnl_DSMZ_unitig_0_quiver_consensus_398703_397282 or gnl_DSMZ_unitig_0_quiver_consensus_4062040_4060589 or gnl_DSMZ_unitig_0_quiver_consensus_4098407_4096932 or gnl_DSMZ_unitig_0_quiver_consensus_4192410_4190968 or gnl_DSMZ_unitig_0_quiver_consensus_4339104_4340543 or gnl_DSMZ_unitig_0_quiver_consensus_4456530_4457885 or gnl_DSMZ_unitig_0_quiver_consensus_5575875_5574460 or gnl_DSMZ_unitig_0_quiver_consensus_5932850_5931411 or gnl_DSMZ_unitig_0_quiver_consensus_6231957_6233459 or gnl_DSMZ_unitig_0_quiver_consensus_6529508_6530965 or gnl_DSMZ_unitig_0_quiver_consensus_6630116_6631471 or gnl_DSMZ_unitig_0_quiver_consensus_6859512_6858040 or gnl_DSMZ_unitig_0_quiver_consensus_819159_820610 or gnl_DSMZ_unitig_0_quiver_consensus_839521_840966.
Subsystem: D-galactarate degradation II

- H2O + NADP + 2,5-Dioxopentanoate <=> 2 H+ + 2-Oxoglutarate + NADPH in the cytosol. 2,5-dioxopentanoate:NADP+ 5-oxidoreductase (EC 1.2.1.26), encoded by gnl_DSMZ_unitig_0_quiver_consensus_1266793_1265372 or gnl_DSMZ_unitig_0_quiver_consensus_1271596_1270181 or gnl_DSMZ_unitig_0_quiver_consensus_2336076_2337554 or gnl_DSMZ_unitig_0_quiver_consensus_240730_242166 or gnl_DSMZ_unitig_0_quiver_consensus_2675802_2677316 or gnl_DSMZ_unitig_0_quiver_consensus_3129301_3130752 or gnl_DSMZ_unitig_0_quiver_consensus_3474543_3475964 or gnl_DSMZ_unitig_0_quiver_consensus_3929091_3930542 or gnl_DSMZ_unitig_0_quiver_consensus_398703_397282 or gnl_DSMZ_unitig_0_quiver_consensus_4062040_4060589 or gnl_DSMZ_unitig_0_quiver_consensus_4098407_4096932 or gnl_DSMZ_unitig_0_quiver_consensus_4192410_4190968 or gnl_DSMZ_unitig_0_quiver_consensus_4339104_4340543 or gnl_DSMZ_unitig_0_quiver_consensus_4456530_4457885 or gnl_DSMZ_unitig_0_quiver_consensus_5575875_5574460 or gnl_DSMZ_unitig_0_quiver_consensus_5932850_5931411 or gnl_DSMZ_unitig_0_quiver_consensus_6231957_6233459 or gnl_DSMZ_unitig_0_quiver_consensus_6529508_6530965 or gnl_DSMZ_unitig_0_quiver_consensus_6630116_6631471 or gnl_DSMZ_unitig_0_quiver_consensus_6859512_6858040 or gnl_DSMZ_unitig_0_quiver_consensus_819159_820610 or gnl_DSMZ_unitig_0_quiver_consensus_839521_840966.
Subsystem: D-glucarate degradation II

- H2O + NADP + 2,5-Dioxopentanoate <=> 2 H+ + 2-Oxoglutarate + NADPH in the cytosol. 2,5-dioxopentanoate:NADP+ 5-oxidoreductase (EC 1.2.1.26), encoded by gnl_DSMZ_unitig_0_quiver_consensus_1266793_1265372 or gnl_DSMZ_unitig_0_quiver_consensus_1271596_1270181 or gnl_DSMZ_unitig_0_quiver_consensus_2336076_2337554 or gnl_DSMZ_unitig_0_quiver_consensus_240730_242166 or gnl_DSMZ_unitig_0_quiver_consensus_2675802_2677316 or gnl_DSMZ_unitig_0_quiver_consensus_3129301_3130752 or gnl_DSMZ_unitig_0_quiver_consensus_3474543_3475964 or gnl_DSMZ_unitig_0_quiver_consensus_3929091_3930542 or gnl_DSMZ_unitig_0_quiver_consensus_398703_397282 or gnl_DSMZ_unitig_0_quiver_consensus_4062040_4060589 or gnl_DSMZ_unitig_0_quiver_consensus_4098407_4096932 or gnl_DSMZ_unitig_0_quiver_consensus_4192410_4190968 or gnl_DSMZ_unitig_0_quiver_consensus_4339104_4340543 or gnl_DSMZ_unitig_0_quiver_consensus_4456530_4457885 or gnl_DSMZ_unitig_0_quiver_consensus_5575875_5574460 or gnl_DSMZ_unitig_0_quiver_consensus_5932850_5931411 or gnl_DSMZ_unitig_0_quiver_consensus_6231957_6233459 or gnl_DSMZ_unitig_0_quiver_consensus_6529508_6530965 or gnl_DSMZ_unitig_0_quiver_consensus_6630116_6631471 or gnl_DSMZ_unitig_0_quiver_consensus_6859512_6858040 or gnl_DSMZ_unitig_0_quiver_consensus_819159_820610 or gnl_DSMZ_unitig_0_quiver_consensus_839521_840966.
Subsystem: D-glucuronate degradation II

- H2O + NADP + 2,5-Dioxopentanoate <=> 2 H+ + 2-Oxoglutarate + NADPH in the cytosol. 2,5-dioxopentanoate:NADP+ 5-oxidoreductase (EC 1.2.1.26), encoded by gnl_DSMZ_unitig_0_quiver_consensus_1266793_1265372 or gnl_DSMZ_unitig_0_quiver_consensus_1271596_1270181 or gnl_DSMZ_unitig_0_quiver_consensus_2336076_2337554 or gnl_DSMZ_unitig_0_quiver_consensus_240730_242166 or gnl_DSMZ_unitig_0_quiver_consensus_2675802_2677316 or gnl_DSMZ_unitig_0_quiver_consensus_3129301_3130752 or gnl_DSMZ_unitig_0_quiver_consensus_3474543_3475964 or gnl_DSMZ_unitig_0_quiver_consensus_3929091_3930542 or gnl_DSMZ_unitig_0_quiver_consensus_398703_397282 or gnl_DSMZ_unitig_0_quiver_consensus_4062040_4060589 or gnl_DSMZ_unitig_0_quiver_consensus_4098407_4096932 or gnl_DSMZ_unitig_0_quiver_consensus_4192410_4190968 or gnl_DSMZ_unitig_0_quiver_consensus_4339104_4340543 or gnl_DSMZ_unitig_0_quiver_consensus_4456530_4457885 or gnl_DSMZ_unitig_0_quiver_consensus_5575875_5574460 or gnl_DSMZ_unitig_0_quiver_consensus_5932850_5931411 or gnl_DSMZ_unitig_0_quiver_consensus_6231957_6233459 or gnl_DSMZ_unitig_0_quiver_consensus_6529508_6530965 or gnl_DSMZ_unitig_0_quiver_consensus_6630116_6631471 or gnl_DSMZ_unitig_0_quiver_consensus_6859512_6858040 or gnl_DSMZ_unitig_0_quiver_consensus_819159_820610 or gnl_DSMZ_unitig_0_quiver_consensus_839521_840966.
- D-Xylonate => H2O + 2-Dehydro-3-deoxy-D-xylonate in the cytosol. D-Xylonate hydro-lyase (EC 4.2.1.82), encoded by gnl_DSMZ_unitig_0_quiver_consensus_6640041_6641873.
Subsystem: D-xylose degradation III

- H2O + NADP + 2,5-Dioxopentanoate <=> 2 H+ + 2-Oxoglutarate + NADPH in the cytosol. 2,5-dioxopentanoate:NADP+ 5-oxidoreductase (EC 1.2.1.26), encoded by gnl_DSMZ_unitig_0_quiver_consensus_1266793_1265372 or gnl_DSMZ_unitig_0_quiver_consensus_1271596_1270181 or gnl_DSMZ_unitig_0_quiver_consensus_2336076_2337554 or gnl_DSMZ_unitig_0_quiver_consensus_240730_242166 or gnl_DSMZ_unitig_0_quiver_consensus_2675802_2677316 or gnl_DSMZ_unitig_0_quiver_consensus_3129301_3130752 or gnl_DSMZ_unitig_0_quiver_consensus_3474543_3475964 or gnl_DSMZ_unitig_0_quiver_consensus_3929091_3930542 or gnl_DSMZ_unitig_0_quiver_consensus_398703_397282 or gnl_DSMZ_unitig_0_quiver_consensus_4062040_4060589 or gnl_DSMZ_unitig_0_quiver_consensus_4098407_4096932 or gnl_DSMZ_unitig_0_quiver_consensus_4192410_4190968 or gnl_DSMZ_unitig_0_quiver_consensus_4339104_4340543 or gnl_DSMZ_unitig_0_quiver_consensus_4456530_4457885 or gnl_DSMZ_unitig_0_quiver_consensus_5575875_5574460 or gnl_DSMZ_unitig_0_quiver_consensus_5932850_5931411 or gnl_DSMZ_unitig_0_quiver_consensus_6231957_6233459 or gnl_DSMZ_unitig_0_quiver_consensus_6529508_6530965 or gnl_DSMZ_unitig_0_quiver_consensus_6630116_6631471 or gnl_DSMZ_unitig_0_quiver_consensus_6859512_6858040 or gnl_DSMZ_unitig_0_quiver_consensus_819159_820610 or gnl_DSMZ_unitig_0_quiver_consensus_839521_840966.
Subsystem: L-lyxonate degradation

- H2O + NADP + 2,5-Dioxopentanoate <=> 2 H+ + 2-Oxoglutarate + NADPH in the cytosol. 2,5-dioxopentanoate:NADP+ 5-oxidoreductase (EC 1.2.1.26), encoded by gnl_DSMZ_unitig_0_quiver_consensus_1266793_1265372 or gnl_DSMZ_unitig_0_quiver_consensus_1271596_1270181 or gnl_DSMZ_unitig_0_quiver_consensus_2336076_2337554 or gnl_DSMZ_unitig_0_quiver_consensus_240730_242166 or gnl_DSMZ_unitig_0_quiver_consensus_2675802_2677316 or gnl_DSMZ_unitig_0_quiver_consensus_3129301_3130752 or gnl_DSMZ_unitig_0_quiver_consensus_3474543_3475964 or gnl_DSMZ_unitig_0_quiver_consensus_3929091_3930542 or gnl_DSMZ_unitig_0_quiver_consensus_398703_397282 or gnl_DSMZ_unitig_0_quiver_consensus_4062040_4060589 or gnl_DSMZ_unitig_0_quiver_consensus_4098407_4096932 or gnl_DSMZ_unitig_0_quiver_consensus_4192410_4190968 or gnl_DSMZ_unitig_0_quiver_consensus_4339104_4340543 or gnl_DSMZ_unitig_0_quiver_consensus_4456530_4457885 or gnl_DSMZ_unitig_0_quiver_consensus_5575875_5574460 or gnl_DSMZ_unitig_0_quiver_consensus_5932850_5931411 or gnl_DSMZ_unitig_0_quiver_consensus_6231957_6233459 or gnl_DSMZ_unitig_0_quiver_consensus_6529508_6530965 or gnl_DSMZ_unitig_0_quiver_consensus_6630116_6631471 or gnl_DSMZ_unitig_0_quiver_consensus_6859512_6858040 or gnl_DSMZ_unitig_0_quiver_consensus_819159_820610 or gnl_DSMZ_unitig_0_quiver_consensus_839521_840966.
- D-Xylonate => H2O + 2-Dehydro-3-deoxy-D-xylonate in the cytosol. D-Xylonate hydro-lyase (EC 4.2.1.82), encoded by gnl_DSMZ_unitig_0_quiver_consensus_6640041_6641873.
Subsystem: D-xylose degradation V

- H+ + CoA + Homocitrate <=> H2O + 2-Oxoglutarate + Acetyl-CoA in the cytosol. acetyl-CoA:2-oxoglutarate C-acetyltransferase (thioester-hydrolysing, carboxymethyl forming) (EC 2.3.3.14, 4.1.3.21), no gene assigned.
Subsystem: FeMo cofactor biosynthesis

- 2 H+ + O2 + Oxalate => 2 CO2 + H2O2 in the cytosol. oxalate:oxygen oxidoreductase (EC 1.2.3.4), encoded by gnl_DSMZ_unitig_0_quiver_consensus_7077876_7076503.
Subsystem: oxalate degradation IV

- H2O + 2 NAD + UDP-glucose <=> 3 H+ + 2 NADH + UDPglucuronate in the cytosol. UDP-glucose:NAD+ 6-oxidoreductase (EC 1.1.1.22), encoded by gnl_DSMZ_unitig_0_quiver_consensus_3598287_3599597 or gnl_DSMZ_unitig_0_quiver_consensus_3627391_3628713.
Subsystem: UDP-alpha-D-glucuronate biosynthesis (from UDP-glucose)

- H2O + 2 NAD + UDP-glucose <=> 3 H+ + 2 NADH + UDPglucuronate in the cytosol. UDP-glucose:NAD+ 6-oxidoreductase (EC 1.1.1.22), encoded by gnl_DSMZ_unitig_0_quiver_consensus_3598287_3599597 or gnl_DSMZ_unitig_0_quiver_consensus_3627391_3628713.
- UDP-N-acetylglucosamine <=> UDP-N-acetyl-D-galactosamine in the cytosol. UDP-N-acetyl-D-glucosamine 4-epimerase (EC 5.1.3.7), encoded by gnl_DSMZ_unitig_0_quiver_consensus_4967568_4968578.
Subsystem: teichuronic acid biosynthesis (B. subtilis 168)

- UDP-glucose => H2O + UDP-4-oxo-6-deoxy-D-glucose in the cytosol. UDP-glucose 4,6-hydro-lyase (UDP-4-dehydro-6-deoxy-D-glucose-forming) (EC 4.2.1.76), encoded by gnl_DSMZ_unitig_0_quiver_consensus_1795649_1796629.
Subsystem: UDP-beta-L-rhamnose biosynthesis

- ATP + Acetate <=> ADP + Acetylphosphate in the cytosol. ATP:acetate phosphotransferase (EC 2.7.2.15, 2.7.2.1), encoded by gnl_DSMZ_unitig_0_quiver_consensus_1218742_1219917.
Subsystem: glycine degradation (Stickland reaction)

- Glyoxalate + L-Alanine => Pyruvate + Glycine in the cytosol. L-Alanine:glyoxylate aminotransferase (EC 2.6.1.44), encoded by gnl_DSMZ_unitig_0_quiver_consensus_2351458_2350238 or gnl_DSMZ_unitig_0_quiver_consensus_3048933_3047662 or gnl_DSMZ_unitig_0_quiver_consensus_377850_379100 or gnl_DSMZ_unitig_0_quiver_consensus_4811532_4810252.
Subsystem: glycine biosynthesis III

- L-Alanine <=> D-Alanine in the cytosol. alanine racemase (EC 5.1.1.10, 5.1.1.1), encoded by gnl_DSMZ_unitig_0_quiver_consensus_3787173_3787856 or gnl_DSMZ_unitig_0_quiver_consensus_6849067_6848015.
Subsystem: L-alanine degradation I

- L-Alanine <=> D-Alanine in the cytosol. alanine racemase (EC 5.1.1.10, 5.1.1.1), encoded by gnl_DSMZ_unitig_0_quiver_consensus_3787173_3787856 or gnl_DSMZ_unitig_0_quiver_consensus_6849067_6848015.
Subsystem: ansatrienin biosynthesis

- L-Alanine <=> D-Alanine in the cytosol. alanine racemase (EC 5.1.1.10, 5.1.1.1), encoded by gnl_DSMZ_unitig_0_quiver_consensus_3787173_3787856 or gnl_DSMZ_unitig_0_quiver_consensus_6849067_6848015.
Subsystem: PWY-8072

- UDP-N-acetylglucosamine <=> UDP-N-acetyl-D-galactosamine in the cytosol. UDP-N-acetyl-D-glucosamine 4-epimerase (EC 5.1.3.7), encoded by gnl_DSMZ_unitig_0_quiver_consensus_4967568_4968578.
Subsystem: UDP-N-acetyl-D-galactosamine biosynthesis I

- 3 H2O + GTP => PPi + 3 H+ + Formate + 2,5-Diamino-6-(5'-phosphoribosylamino)-4-pyrimidineone in the cytosol. GTP 7,8-8,9-dihydrolase (diphosphate-forming) (EC 3.5.4.25), encoded by gnl_DSMZ_unitig_0_quiver_consensus_6264981_6264388 or gnl_DSMZ_unitig_0_quiver_consensus_6269498_6268386.
- Dihydroneopterin => Glycolaldehyde + 6-hydroxymethyl dihydropterin in the cytosol. 2-amino-4-hydroxy-6-(D-erythro-1,2,3-trihydroxypropyl)-7,8-dihydropteridine glycolaldehyde-lyase (EC 4.1.2.25), no gene assigned.
Subsystem: 6-hydroxymethyl-dihydropterin diphosphate biosynthesis III (Chlamydia)

- H+ + L-Lysine => CO2 + Cadaverine in the cytosol. L-lysine carboxy-lyase (cadaverine-forming) (EC 4.1.1.18), encoded by gnl_DSMZ_unitig_0_quiver_consensus_2969159_2970943.
Subsystem: aminopropylcadaverine biosynthesis

- H+ + L-Lysine => CO2 + Cadaverine in the cytosol. L-lysine carboxy-lyase (cadaverine-forming) (EC 4.1.1.18), encoded by gnl_DSMZ_unitig_0_quiver_consensus_2969159_2970943.
Subsystem: PWY0-1601

- H+ + L-Lysine => CO2 + Cadaverine in the cytosol. L-lysine carboxy-lyase (cadaverine-forming) (EC 4.1.1.18), encoded by gnl_DSMZ_unitig_0_quiver_consensus_2969159_2970943.
Subsystem: lupanine biosynthesis

- H+ + L-Lysine => CO2 + Cadaverine in the cytosol. L-lysine carboxy-lyase (cadaverine-forming) (EC 4.1.1.18), encoded by gnl_DSMZ_unitig_0_quiver_consensus_2969159_2970943.
Subsystem: desferrioxamine E biosynthesis

- H+ + L-Lysine => CO2 + Cadaverine in the cytosol. L-lysine carboxy-lyase (cadaverine-forming) (EC 4.1.1.18), encoded by gnl_DSMZ_unitig_0_quiver_consensus_2969159_2970943.
Subsystem: desferrioxamine B biosynthesis

- H+ + L-Lysine => CO2 + Cadaverine in the cytosol. L-lysine carboxy-lyase (cadaverine-forming) (EC 4.1.1.18), encoded by gnl_DSMZ_unitig_0_quiver_consensus_2969159_2970943.
Subsystem: bisucaberin biosynthesis

- ATP + L-Aspartate <=> ADP + 4-Phospho-L-aspartate in the cytosol. ATP:L-aspartate 4-phosphotransferase (EC 2.7.2.4), encoded by gnl_DSMZ_unitig_0_quiver_consensus_5168887_5167688.
- Phosphate + NADP + L-Aspartate4-semialdehyde <=> H+ + NADPH + 4-Phospho-L-aspartate in the cytosol. L-Aspartate-4-semialdehyde:NADP+ oxidoreductase (phosphorylating) (EC 1.2.1.11), encoded by gnl_DSMZ_unitig_0_quiver_consensus_2211777_2212865.
Subsystem: 3-dehydroquinate biosynthesis II (archaea)

- ATP + L-Aspartate <=> ADP + 4-Phospho-L-aspartate in the cytosol. ATP:L-aspartate 4-phosphotransferase (EC 2.7.2.4), encoded by gnl_DSMZ_unitig_0_quiver_consensus_5168887_5167688.
- Phosphate + NADP + L-Aspartate4-semialdehyde <=> H+ + NADPH + 4-Phospho-L-aspartate in the cytosol. L-Aspartate-4-semialdehyde:NADP+ oxidoreductase (phosphorylating) (EC 1.2.1.11), encoded by gnl_DSMZ_unitig_0_quiver_consensus_2211777_2212865.
Subsystem: spermidine biosynthesis II

- ATP + L-Aspartate <=> ADP + 4-Phospho-L-aspartate in the cytosol. ATP:L-aspartate 4-phosphotransferase (EC 2.7.2.4), encoded by gnl_DSMZ_unitig_0_quiver_consensus_5168887_5167688.
- Phosphate + NADP + L-Aspartate4-semialdehyde <=> H+ + NADPH + 4-Phospho-L-aspartate in the cytosol. L-Aspartate-4-semialdehyde:NADP+ oxidoreductase (phosphorylating) (EC 1.2.1.11), encoded by gnl_DSMZ_unitig_0_quiver_consensus_2211777_2212865.
Subsystem: grixazone biosynthesis

- ATP + L-Aspartate <=> ADP + 4-Phospho-L-aspartate in the cytosol. ATP:L-aspartate 4-phosphotransferase (EC 2.7.2.4), encoded by gnl_DSMZ_unitig_0_quiver_consensus_5168887_5167688.
- Phosphate + NADP + L-Aspartate4-semialdehyde <=> H+ + NADPH + 4-Phospho-L-aspartate in the cytosol. L-Aspartate-4-semialdehyde:NADP+ oxidoreductase (phosphorylating) (EC 1.2.1.11), encoded by gnl_DSMZ_unitig_0_quiver_consensus_2211777_2212865.
Subsystem: L-methionine biosynthesis IV

- ATP + L-Aspartate <=> ADP + 4-Phospho-L-aspartate in the cytosol. ATP:L-aspartate 4-phosphotransferase (EC 2.7.2.4), encoded by gnl_DSMZ_unitig_0_quiver_consensus_5168887_5167688.
- Phosphate + NADP + L-Aspartate4-semialdehyde <=> H+ + NADPH + 4-Phospho-L-aspartate in the cytosol. L-Aspartate-4-semialdehyde:NADP+ oxidoreductase (phosphorylating) (EC 1.2.1.11), encoded by gnl_DSMZ_unitig_0_quiver_consensus_2211777_2212865.
Subsystem: cremeomycin biosynthesis

- ATP + L-Aspartate <=> ADP + 4-Phospho-L-aspartate in the cytosol. ATP:L-aspartate 4-phosphotransferase (EC 2.7.2.4), encoded by gnl_DSMZ_unitig_0_quiver_consensus_5168887_5167688.
- Phosphate + NADP + L-Aspartate4-semialdehyde <=> H+ + NADPH + 4-Phospho-L-aspartate in the cytosol. L-Aspartate-4-semialdehyde:NADP+ oxidoreductase (phosphorylating) (EC 1.2.1.11), encoded by gnl_DSMZ_unitig_0_quiver_consensus_2211777_2212865.
Subsystem: PWY-6559-2

- NH3 + ATP + L-Aspartate => PPi + 2 H+ + AMP + L-Asparagine in the cytosol. L-Aspartate:ammonia ligase (AMP-forming) (EC 6.3.5.4), encoded by gnl_DSMZ_unitig_0_quiver_consensus_2938262_2939881 or gnl_DSMZ_unitig_0_quiver_consensus_3313538_3311919 or gnl_DSMZ_unitig_0_quiver_consensus_3343508_3345370 or gnl_DSMZ_unitig_0_quiver_consensus_5002863_5004587.
- H2O + ATP + L-Glutamine + L-Aspartate => PPi + 2 H+ + L-Glutamate + AMP + L-Asparagine in the cytosol. L-aspartate:L-glutamine amido-ligase (AMP-forming) (EC 6.3.5.4), encoded by gnl_DSMZ_unitig_0_quiver_consensus_2938262_2939881 or gnl_DSMZ_unitig_0_quiver_consensus_3313538_3311919 or gnl_DSMZ_unitig_0_quiver_consensus_3343508_3345370 or gnl_DSMZ_unitig_0_quiver_consensus_5002863_5004587.
Subsystem: L-asparagine biosynthesis I

- NH3 + ATP + L-Aspartate => PPi + 2 H+ + AMP + L-Asparagine in the cytosol. L-Aspartate:ammonia ligase (AMP-forming) (EC 6.3.5.4), encoded by gnl_DSMZ_unitig_0_quiver_consensus_2938262_2939881 or gnl_DSMZ_unitig_0_quiver_consensus_3313538_3311919 or gnl_DSMZ_unitig_0_quiver_consensus_3343508_3345370 or gnl_DSMZ_unitig_0_quiver_consensus_5002863_5004587.
Subsystem: L-asparagine biosynthesis II

- H2O + L-Asparagine => NH3 + L-Aspartate in the cytosol. L-Asparagine amidohydrolase (EC 3.5.1.38, 3.5.1.1), encoded by gnl_DSMZ_unitig_0_quiver_consensus_2241998_2240913.
Subsystem: L-asparagine degradation I

- H2O + L-Asparagine => NH3 + L-Aspartate in the cytosol. L-Asparagine amidohydrolase (EC 3.5.1.38, 3.5.1.1), encoded by gnl_DSMZ_unitig_0_quiver_consensus_2241998_2240913.
Subsystem: PWY-8402

- L-Aspartate => NH3 + Fumarate in the cytosol. L-Aspartate ammonia-lyase (EC 4.3.1.1), encoded by gnl_DSMZ_unitig_0_quiver_consensus_1055348_1056706 or gnl_DSMZ_unitig_0_quiver_consensus_4995186_4996556 or gnl_DSMZ_unitig_0_quiver_consensus_6948564_6949949.
Subsystem: PWY-8419

- H2O + GSH => L-Glutamate + Cys-Gly in the cytosol. glutathione gamma-glutamylaminopeptidase (EC 3.4.19.13), encoded by gnl_DSMZ_unitig_0_quiver_consensus_5940337_5941956 or gnl_DSMZ_unitig_0_quiver_consensus_863820_865259.
Subsystem: S-(6-hydroxy-4-methylhexan-4-yl)-L-cysteinylglycine biosynthesis

- ATP + L-Glutamate + L-Cysteine => Phosphate + H+ + ADP + gamma-Glutamylcysteine in the cytosol. L-Glutamate:L-cysteine gamma-ligase (ADP-forming) (EC 6.3.2.2), encoded by gnl_DSMZ_unitig_0_quiver_consensus_3275026_3276036 or gnl_DSMZ_unitig_0_quiver_consensus_341037_339553.
- ATP + Glycine + gamma-Glutamylcysteine => Phosphate + H+ + ADP + GSH in the cytosol. gamma-L-Glutamyl-L-cysteine:glycine ligase (ADP-forming) (EC 6.3.2.3), encoded by gnl_DSMZ_unitig_0_quiver_consensus_6597865_6598803.
Subsystem: glutathione biosynthesis

- ATP + L-Glutamate + L-Cysteine => Phosphate + H+ + ADP + gamma-Glutamylcysteine in the cytosol. L-Glutamate:L-cysteine gamma-ligase (ADP-forming) (EC 6.3.2.2), encoded by gnl_DSMZ_unitig_0_quiver_consensus_3275026_3276036 or gnl_DSMZ_unitig_0_quiver_consensus_341037_339553.
- ATP + Glycine + gamma-Glutamylcysteine => Phosphate + H+ + ADP + GSH in the cytosol. gamma-L-Glutamyl-L-cysteine:glycine ligase (ADP-forming) (EC 6.3.2.3), encoded by gnl_DSMZ_unitig_0_quiver_consensus_6597865_6598803.
Subsystem: ophthalmate biosynthesis

- H2O + CMP <=> ribose-5-phosphate + Cytosine in the cytosol. Cytidine-5'-monophosphate phosphoribohydrolase (EC 3.2.2.10), encoded by gnl_DSMZ_unitig_0_quiver_consensus_2475609_2474269.
- H2O + CMP <=> Cytosine + alpha-D-Ribose 5-phosphate in the cytosol. Cytidine-5'-monophosphate phosphoribohydrolase (EC 3.2.2.10), encoded by gnl_DSMZ_unitig_0_quiver_consensus_2475609_2474269.
Subsystem: arginomycin biosynthesis

- H2O + CMP <=> ribose-5-phosphate + Cytosine in the cytosol. Cytidine-5'-monophosphate phosphoribohydrolase (EC 3.2.2.10), encoded by gnl_DSMZ_unitig_0_quiver_consensus_2475609_2474269.
- H2O + CMP <=> Cytosine + alpha-D-Ribose 5-phosphate in the cytosol. Cytidine-5'-monophosphate phosphoribohydrolase (EC 3.2.2.10), encoded by gnl_DSMZ_unitig_0_quiver_consensus_2475609_2474269.
Subsystem: blasticidin S biosynthesis

- H+ + Oxalyl-CoA => CO2 + Formyl-CoA in the cytosol. oxalyl-CoA carboxy-lyase (formyl-CoA-forming) (EC 4.1.1.8), no gene assigned.
- H2O + Formyl-CoA => 2 H+ + CoA + Formate in the cytosol. Formyl-CoA hydrolase (EC 3.1.2.10), no gene assigned.
Subsystem: oxalate degradation VI

- H2O + Formamide => NH3 + Formate in the cytosol. Formamide amidohydrolase (EC 3.5.1.49), encoded by gnl_DSMZ_unitig_0_quiver_consensus_6471247_6470228.
Subsystem: cyanide detoxification II

- ATP + Sulfate <=> PPi + APS in the cytosol. ATP:sulfate adenylyltransferase (EC 2.7.7.4), encoded by gnl_DSMZ_unitig_0_quiver_consensus_1080951_1081856 and gnl_DSMZ_unitig_0_quiver_consensus_1082359_1084254.
- ATP + Selenate => PPi + H+ + Adenylylselenate in the cytosol. ATP:selenate adenylyltransferase (EC 2.7.7.4), encoded by gnl_DSMZ_unitig_0_quiver_consensus_1080951_1081856 and gnl_DSMZ_unitig_0_quiver_consensus_1082359_1084254.
Subsystem: dissimilatory sulfate reduction I (to hydrogen sufide))

- ATP + Sulfate <=> PPi + APS in the cytosol. ATP:sulfate adenylyltransferase (EC 2.7.7.4), encoded by gnl_DSMZ_unitig_0_quiver_consensus_1080951_1081856 and gnl_DSMZ_unitig_0_quiver_consensus_1082359_1084254.
- ATP + Selenate => PPi + H+ + Adenylylselenate in the cytosol. ATP:selenate adenylyltransferase (EC 2.7.7.4), encoded by gnl_DSMZ_unitig_0_quiver_consensus_1080951_1081856 and gnl_DSMZ_unitig_0_quiver_consensus_1082359_1084254.
Subsystem: sulfite oxidation III

- Riboflavin + ATP => H+ + ADP + FMN in the cytosol. ATP:riboflavin 5'-phosphotransferase (EC 2.7.1.26), encoded by gnl_DSMZ_unitig_0_quiver_consensus_6074851_6073973.
Subsystem: roseoflavin biosynthesis

- H2O + L-Arginine => Urea + Ornithine in the cytosol. L-Arginine amidinohydrolase (EC 3.5.3.1), no gene assigned.
Subsystem: L-arginine degradation VII (arginase 3 pathway)

- H2O + L-Arginine => Urea + Ornithine in the cytosol. L-Arginine amidinohydrolase (EC 3.5.3.1), no gene assigned.
Subsystem: canavanine degradation

- H2O + L-Arginine => Urea + Ornithine in the cytosol. L-Arginine amidinohydrolase (EC 3.5.3.1), no gene assigned.
- H+ + Ornithine => CO2 + Putrescine in the cytosol. L-ornithine carboxy-lyase (putrescine-forming) (EC 4.1.1.17), encoded by gnl_DSMZ_unitig_0_quiver_consensus_1003701_1002541.
Subsystem: putrescine biosynthesis III

- H2O + L-Arginine => NH3 + Citrulline in the cytosol. L-Arginine iminohydrolase (EC 3.5.3.6), encoded by gnl_DSMZ_unitig_0_quiver_consensus_5299759_5300982.
Subsystem: PWY4

- H+ + L-Arginine => CO2 + Agmatine in the cytosol. L-arginine carboxy-lyase (agmatine-forming) (EC 4.1.1.19), encoded by gnl_DSMZ_unitig_0_quiver_consensus_2969183_2970958 or gnl_DSMZ_unitig_0_quiver_consensus_770445_772295.
Subsystem: arginine dependent acid resistance

- H+ + L-Arginine => CO2 + Agmatine in the cytosol. L-arginine carboxy-lyase (agmatine-forming) (EC 4.1.1.19), encoded by gnl_DSMZ_unitig_0_quiver_consensus_2969183_2970958 or gnl_DSMZ_unitig_0_quiver_consensus_770445_772295.
- H2O + Agmatine => Urea + Putrescine in the cytosol. Agmatine amidinohydrolase (EC 3.5.3.11), encoded by gnl_DSMZ_unitig_0_quiver_consensus_403937_403023.
Subsystem: L-arginine degradation III (arginine decarboxylase/agmatinase pathway)

- H+ + L-Arginine => CO2 + Agmatine in the cytosol. L-arginine carboxy-lyase (agmatine-forming) (EC 4.1.1.19), encoded by gnl_DSMZ_unitig_0_quiver_consensus_2969183_2970958 or gnl_DSMZ_unitig_0_quiver_consensus_770445_772295.
- H2O + Agmatine => Urea + Putrescine in the cytosol. Agmatine amidinohydrolase (EC 3.5.3.11), encoded by gnl_DSMZ_unitig_0_quiver_consensus_403937_403023.
Subsystem: putrescine biosynthesis I

- H+ + L-Arginine => CO2 + Agmatine in the cytosol. L-arginine carboxy-lyase (agmatine-forming) (EC 4.1.1.19), encoded by gnl_DSMZ_unitig_0_quiver_consensus_2969183_2970958 or gnl_DSMZ_unitig_0_quiver_consensus_770445_772295.
Subsystem: spermidine biosynthesis III

- Acetyl-CoA + L-Serine => CoA + O-Acetyl-L-serine in the cytosol. acetyl-CoA:L-serine O-acetyltransferase (EC 2.3.1.30), encoded by gnl_DSMZ_unitig_0_quiver_consensus_5738086_5737388.
Subsystem: D-cycloserine biosynthesis

- Acetyl-CoA + L-Serine => CoA + O-Acetyl-L-serine in the cytosol. acetyl-CoA:L-serine O-acetyltransferase (EC 2.3.1.30), encoded by gnl_DSMZ_unitig_0_quiver_consensus_5738086_5737388.
- Oxalyl-CoA + L-2,3-Diaminopropionate => H+ + CoA + N3-Oxalyl-L-2,3-diaminopropanoate in the cytosol. Oxalyl-CoA:L-2,3-diaminopropanoate N3-oxalyltransferase (EC 2.3.1.58), encoded by gnl_DSMZ_unitig_0_quiver_consensus_1691805_1692761.
Subsystem: N-3-oxalyl-L-2,3-diaminopropanoate biosynthesis

- L-Serine <=> D-Serine in the cytosol. serine racemase (EC 5.1.1.10, 5.1.1.18), encoded by gnl_DSMZ_unitig_0_quiver_consensus_3787173_3787856.
- H2O + Ala-Ala => 2 D-Alanine in the cytosol. D-Ala-D-Ala dipeptidase (EC 3.4.13.22), no gene assigned.
Subsystem: vancomycin resistance II

- L-Serine <=> D-Serine in the cytosol. serine racemase (EC 5.1.1.10, 5.1.1.18), encoded by gnl_DSMZ_unitig_0_quiver_consensus_3787173_3787856.
Subsystem: PWY-8140

- H2O2 + Methanol => 2 H2O + Formaldehyde in the cytosol. methanol:hydrogen-peroxide oxidoreductase (EC 1.11.1.6, 1.11.1.21), encoded by gnl_DSMZ_unitig_0_quiver_consensus_4292582_4291680 or gnl_DSMZ_unitig_0_quiver_consensus_6124281_6122779 or gnl_DSMZ_unitig_0_quiver_consensus_6314165_6312720 or gnl_DSMZ_unitig_0_quiver_consensus_89225_91276.
- O2 + L-Phenylalanine => H2O + CO2 + 2-Phenylacetamide in the cytosol. L-phenylalanine:oxygen oxidoreductase (decarboxylating) (EC 1.11.1.7), encoded by gnl_DSMZ_unitig_0_quiver_consensus_4292582_4291680.
Subsystem: betanidin degradation

- H2O2 + Methanol => 2 H2O + Formaldehyde in the cytosol. methanol:hydrogen-peroxide oxidoreductase (EC 1.11.1.6, 1.11.1.21), encoded by gnl_DSMZ_unitig_0_quiver_consensus_4292582_4291680 or gnl_DSMZ_unitig_0_quiver_consensus_6124281_6122779 or gnl_DSMZ_unitig_0_quiver_consensus_6314165_6312720 or gnl_DSMZ_unitig_0_quiver_consensus_89225_91276.
- O2 + L-Phenylalanine => H2O + CO2 + 2-Phenylacetamide in the cytosol. L-phenylalanine:oxygen oxidoreductase (decarboxylating) (EC 1.11.1.7), encoded by gnl_DSMZ_unitig_0_quiver_consensus_4292582_4291680.
Subsystem: matairesinol biosynthesis